One subsystem of SRR9205717.asm1 (Gibbons-Lab/2021_microbiome_course_data), a genome-scale metabolic model of an organism or community that the file does not name: 8 reactions and 11 genes.
The model file names no subsystems; reactions are grouped by the subsystem or pathway that their identifiers have in BiGG, VMH, KEGG or MetaCyc, so a group may be only a fragment of its pathway.

reaction | equation | compartment | EC | gene rule | PMID
A6PAG | ATP + D-Galactose => ADP + D-Galactose 6-phosphate + H+ | cytosol | - | k141_69_28 | -
A6PAG2 | ATP + Beta D-Galactose => ADP + D-Galactose 6-phosphate + H+ | cytosol | - | k141_69_28 | -
CD6P | CTP + D-Fructose 6-phosphate => CDP + D-Fructose 1,6-bisphosphate + H+ | cytosol | - | k141_40_128 | -
D Fructose 1 phosphate D glyceraldehyde 3 phosphate lyase | D-Fructose 1-phosphate <=> Dihydroxyacetone phosphate + D-Glyceraldehyde | cytosol | 4.1.2.13 | k141_130_37 | -
ID6P | D-Fructose 6-phosphate + ITP => D-Fructose 1,6-bisphosphate + H+ + IDP | cytosol | - | k141_40_128 | -
Mannose 1 phosphate guanylyltransferase | GTP + H+ + D-Mannose 1-phosphate => GDP-D-mannose + Diphosphate | cytosol | 2.7.7.13 | k141_130_94 or k141_23_61 or k141_98_121 or k141_98_154 | -
D sorbitol dehydrogenase  D fructose producing | NAD+ + D-Sorbitol => D-Fructose + H+ + NADH | cytosol | 1.1.1.14, 1.1.1.15 | k141_13_18 or k141_64_8 or k141_65_237 or k141_8_465 | -
UTP:D-fructose-6-phosphate 1-phosphotransferase EC:2.7.1.11 | D-Fructose 6-phosphate + UTP => D-Fructose 1,6-bisphosphate + H+ + UDP | cytosol | - | k141_40_128 | -

Subsystem: Fructose and mannose metabolism